model_lp12 (SystemsBioinformatics/pub-data): Chloroalkane and chloroalkene degradation
Organism: Lactiplantibacillus plantarum WCFS1
8 reactions and 3 genes.

reaction | equation | compartment | EC | gene rule | PMID
007442: R05287 (Chloroaceticacid+H2O<=>Glycolate+Hydrochloricacid) | Chloroacetic acid + H2O <=> Hydrochloric acid + Glycolate | C 00001 | - | lp_2835 | -
007271: R05233 (trans-3-Chloro-2-propene-1-ol+NAD+<=>trans-3-Chloroallylaldehyde+NADH+H+) | trans-3-Chloro-2-propene-1-ol + NAD+ <=> trans-3-Chloroallyl aldehyde + H+ + NADH | C 00001 | - | lp_2873 or lp_1665 | -
007285: R05234 (cis-3-Chloro-2-propene-1-ol+NAD+<=>cis-3-Chloroallylaldehyde+NADH+H+) | cis-3-Chloro-2-propene-1-ol + NAD+ <=> cis-3-Chloroallyl aldehyde + H+ + NADH | C 00001 | - | lp_2873 or lp_1665 | -
010339: R09149 (Trichloroethanol<=>Chloral) | Trichloroethanol <=> Chloral | C 00001 | - | - | -
010343: R09143 (TCEepoxide<=>Dichloroacetate) | TCE epoxide <=> Dichloroacetate | C 00001 | - | - | -
010342: R09142 (TCEepoxide<=>CO) | TCE epoxide <=> CO | C 00001 | - | - | -
010345: R09145 (TCEepoxide<=>Formate) | TCE epoxide <=> Formate | C 00001 | - | - | -
010344: R09144 (TCEepoxide<=>Glyoxylate) | TCE epoxide <=> Glyoxylate | C 00001 | - | - | -

Genes: lp_2835, lp_2873, lp_1665